Plant polysaccharide degradation in Escherichia coli H736
Subsystem of AGORA2 Escherichia coli H736, a genome-scale metabolic model of Escherichia coli H736, version 2.01. It holds 6 reactions and 5 genes.

reaction | equation | compartment | EC | gene rule | PMID
ABGAFT: UDP-apiose:apigenin 7-O-beta-D-glucoside 2-O-beta-D-apiofuranosyltransferase | Apigenin 7-O-beta-D-glucoside + UDP-apiose <=> Apigenin 7-O-[beta-D-apiosyl-(1->2)-beta-D-glucoside] + proton + UDP | cytosol | - | ECHG_RS19040 | -
ARABPT: ATP:L-arabinose 1-phosphotransferase | L-arabinose + ATP <=> ADP + beta-L-Arabinose 1-phosphate | cytosol | - | ECHG_RS01850 or WP_000144059.1 | -
GALS3: a-galactosidase (melibiose) | Water + Melibiose => D-Galactose + D-glucose | cytosol | 3.2.1.22 | ECHG_RS00815 | -
STYSGH: a-galactosidase (stachyose) | Water + Stachyose <=> D-Galactose + Raffinose | cytosol | 3.2.1.22 | ECHG_RS00815 | -
RAFGH: Raffinose galactohydrolase | Water + Raffinose => D-Galactose + Sucrose | cytosol | 3.2.1.22 | ECHG_RS00815 | -
SUCR: sucrose hydrolyzing enzyme | Water + Sucrose => D-Fructose + D-glucose | cytosol | 3.2.1.26 | ECHG_RS17585 | -